SRR9274988.asm1 (Gibbons-Lab/2021_microbiome_course_data): Fructose and mannose metabolism
Organism: an organism or community that the file does not name
6 reactions and 5 genes.
The model file names no subsystems; reactions are grouped by the subsystem or pathway that their identifiers have in BiGG, VMH, KEGG or MetaCyc, so a group may be only a fragment of its pathway.

- ATP + D-Galactose → ADP + D-Galactose 6-phosphate + H+ in the cytosol. A6PAG, encoded by k141_90_42.
- ATP + Beta D-Galactose → ADP + D-Galactose 6-phosphate + H+ in the cytosol. A6PAG2, encoded by k141_90_42.
- ATP + Beta-D-fructose → ADP + D-Fructose 6-phosphate + H+ in the cytosol. ABFPT2, no gene assigned.
- D-Fructose 1-phosphate ⇌ Dihydroxyacetone phosphate + D-Glyceraldehyde in the cytosol. D Fructose 1 phosphate D glyceraldehyde 3 phosphate lyase (EC 4.1.2.13), encoded by k141_15_2. Rhea 30851, 30852; KEGG R02568; MetaNetX MNXR99460.
- GTP + H+ + D-Mannose 1-phosphate → GDP-D-mannose + Diphosphate in the cytosol. Mannose 1 phosphate guanylyltransferase (EC 2.7.7.13), encoded by k141_59_15. Rhea 15229, 15230; KEGG R00885; MetaNetX MNXR101375.
- NAD+ + D-Sorbitol → D-Fructose + H+ + NADH in the cytosol. D sorbitol dehydrogenase  D fructose producing (EC 1.1.1.14, 1.1.1.15), encoded by k141_44_35 or k141_44_39. Rhea 33031, 33032; KEGG R00875; MetaNetX MNXR104283.